P3_A3 (Mvgnu/glyclact): Fructose and mannose metabolism
Organism: an organism or community that the file does not name
4 reactions and 5 genes.
The model file names no subsystems; reactions are grouped by the subsystem or pathway that their identifiers have in BiGG, VMH, KEGG or MetaCyc, so a group may be only a fragment of its pathway.

reaction | equation | compartment | EC | gene rule | PMID
A6PAG | ATP + D-Galactose -> ADP + D-Galactose 6-phosphate + H+ | cytosol | - | AGLDBDBL_00515 | -
A6PAG2 | ATP + Beta D-Galactose -> ADP + D-Galactose 6-phosphate + H+ | cytosol | - | AGLDBDBL_00515 | -
D Fructose 1 phosphate D glyceraldehyde 3 phosphate lyase | D-Fructose 1-phosphate <-> Dihydroxyacetone phosphate + D-Glyceraldehyde | cytosol | 4.1.2.13 | AGLDBDBL_00366 or AGLDBDBL_01199 | -
D sorbitol dehydrogenase  D fructose producing | Nicotinamide adenine dinucleotide + D-Sorbitol -> D-Fructose + H+ + Nicotinamide adenine dinucleotide - reduced | cytosol | 1.1.1.14, 1.1.1.15 | AGLDBDBL_02727 or AGLDBDBL_02729 | -

Genes: AGLDBDBL_00515, AGLDBDBL_00366, AGLDBDBL_01199, AGLDBDBL_02727, AGLDBDBL_02729